KBase model GCF_001318345.1: Amino sugar and nucleotide sugar metabolism
Organism: Bacteroides cellulosilyticus
12 reactions and 31 genes.
The model file names no subsystems; reactions are grouped by the subsystem or pathway that their identifiers have in BiGG, VMH, KEGG or MetaCyc, so a group may be only a fragment of its pathway.

- H2O + UDP-N-acetylglucosamine -> UDP + N-Acetyl-D-mannosamine in the cytosol. UDP-N-acetyl-D-glucosamine 2-epimerase (EC 3.2.1.183, 5.1.3.14), encoded by BcellWH2_RS03370 and BcellWH2_RS03045 and BcellWH2_RS24130 and BcellWH2_RS01890.
- H2O + Phosphoenolpyruvate + N-Acetyl-D-mannosamine -> Phosphate + Neu5Ac in the cytosol. phosphoenolpyruvate:N-acetyl-D-mannosamine C-(1-carboxyvinyl)transferase (phosphate-hydrolysing, 2-carboxy-2-oxoethyl-forming) (EC 2.5.1.56, 4.1.3.19), encoded by BcellWH2_RS14930.
- N-Acetyl-D-glucosamine <-> N-Acetyl-D-mannosamine in the cytosol. N-acetyl-D-glucosamine 2-epimerase (EC 2.7.1.59, 5.1.3.8), encoded by BcellWH2_RS03595 and BcellWH2_RS09735.
- UDP-N-acetylglucosamine <-> UDP-N-acetyl-D-galactosamine in the cytosol. UDP-N-acetyl-D-glucosamine 4-epimerase (EC 5.1.3.2, 5.1.3.7), encoded by BcellWH2_RS04655 and BcellWH2_RS03355 and BcellWH2_RS24140 and BcellWH2_RS02700 and BcellWH2_RS00950.
- H2O + N-Acetyl-D-glucosamine 6-phosphate <-> Acetate + D-Glucosamine phosphate in the cytosol. N-Acetyl-D-glucosamine-6-phosphate amidohydrolase (EC 3.5.1.25), encoded by BcellWH2_RS16750.
- H2O + D-Glucosamine phosphate -> NH3 + D-fructose-6-phosphate in the cytosol. D-glucosamine-6-phosphate aminohydrolase (ketol isomerizing) (EC 3.5.99.6), encoded by (BcellWH2_RS06945 and BcellWH2_RS16745 and BcellWH2_RS19790 and BcellWH2_RS04825) or BcellWH2_RS03535.
- D-Glucosamine1-phosphate <-> D-Glucosamine phosphate in the cytosol. D-Glucosamine 1-phosphate 1,6-phosphomutase (EC 5.4.2.10), encoded by BcellWH2_RS08160.
- UDP-N-acetylglucosamine <-> UDP-N-acetyl-D-mannosamine in the cytosol. UDP-N-acetyl-D-glucosamine 2-epimerase (EC 5.1.3.14), encoded by BcellWH2_RS03370 and BcellWH2_RS03045 and BcellWH2_RS24130 and BcellWH2_RS01890.
- NADP + UDP-MurNAc <-> NADPH + H+ + UDP-N-acetylglucosamine enolpyruvate in the cytosol. UDP-N-acetylmuramate:NADP+ oxidoreductase (EC 1.1.1.158, 1.3.1.98), encoded by BcellWH2_RS24535.
- UDP-N-acetylglucosamine + Phosphoenolpyruvate <-> Phosphate + UDP-N-acetylglucosamine enolpyruvate in the cytosol. Phosphoenolpyruvate:UDP-N-acetyl-D-glucosamine 1-carboxyvinyl-transferase (EC 2.5.1.7), encoded by BcellWH2_RS06720.
- H2O + Chitobiose -> 2 N-Acetyl-D-glucosamine in the cytosol. chitobiose N-acetylglucosaminohydrolase (EC 3.2.1.52), encoded by BcellWH2_RS03560 and BcellWH2_RS17800 and BcellWH2_RS16735 and BcellWH2_RS03515 and BcellWH2_RS09825 and BcellWH2_RS08730 and BcellWH2_RS21085 and BcellWH2_RS11305 and BcellWH2_RS09820 and BcellWH2_RS10205.
- N-Acetyl-D-glucosamine 6-phosphate -> N-Acetyl-D-glucosamine1-phosphate in the cytosol. N-Acetyl-D-glucosamine 1-phosphate 1,6-phosphomutase (EC 5.4.2.3), no gene assigned.